One subsystem of The Consensus Genome-Scale Metabolic Model of Yeast (KingriderHossein/auxoyeast-repro), a genome-scale metabolic model of an organism or community that the file does not name: 365 reactions and 30 genes (part 3 of 3).

230. lysoPE (1-16:1) oleoyl-CoA acyltransferase, lipid particle, EC 3.1.1.3
   oleoyl-CoA + 1-acylglycerophosphoethanolamine (16:1) -> coenzyme A + phosphatidylethanolamine (1-16:1, 2-18:1)  (lipid particle)
   Genes: TGL3

231. PE phospholipase A2 (1-16:1, 2-18:1), lipid particle, EC 3.1.1.3
   H2O + phosphatidylethanolamine (1-16:1, 2-18:1) -> H+ + oleate + 1-acylglycerophosphoethanolamine (16:1)  (lipid particle)
   Genes: TGL4

232. PE phospholipase A2 (1-18:0, 2-16:1), lipid particle, EC 3.1.1.3
   H2O + phosphatidylethanolamine (1-18:0, 2-16:1) -> H+ + palmitoleate + 1-acylglycerophosphoethanolamine (18:0)  (lipid particle)
   Genes: TGL4

233. lysoPE (1-18:0) oleoyl-CoA acyltransferase, lipid particle, EC 3.1.1.3
   oleoyl-CoA + 1-acylglycerophosphoethanolamine (18:0) -> coenzyme A + phosphatidylethanolamine (1-18:0, 2-18:1)  (lipid particle)
   Genes: TGL3

234. PE phospholipase A2 (1-18:0, 2-18:1), lipid particle, EC 3.1.1.3
   H2O + phosphatidylethanolamine (1-18:0, 2-18:1) -> H+ + oleate + 1-acylglycerophosphoethanolamine (18:0)  (lipid particle)
   Genes: TGL4

235. PE phospholipase A2 (1-18:1, 2-16:1), lipid particle, EC 3.1.1.3
   H2O + phosphatidylethanolamine (1-18:1, 2-16:1) -> H+ + palmitoleate + 1-acylglycerophosphoethanolamine (18:1)  (lipid particle)
   Genes: TGL4

236. lysoPE (1-18:1) oleoyl-CoA acyltransferase, lipid particle, EC 3.1.1.3
   oleoyl-CoA + 1-acylglycerophosphoethanolamine (18:1) -> coenzyme A + phosphatidylethanolamine (1-18:1, 2-18:1)  (lipid particle)
   Genes: TGL3

237. PE phospholipase A2 (1-18:1, 2-18:1), lipid particle, EC 3.1.1.3
   H2O + phosphatidylethanolamine (1-18:1, 2-18:1) -> H+ + oleate + 1-acylglycerophosphoethanolamine (18:1)  (lipid particle)
   Genes: TGL4

238. acyl-CoA:sn-glycerol-3-phosphate 1-O-acyltransferase, EC 2.3.1.51
   Acyl-CoA + 1-acyl-sn-glycerol 3-phosphate <-> coenzyme A + 1,2-diacyl-sn-glycerol 3-phosphate  (endoplasmic reticulum)
   Genes: ICT1 or LOA1
   KEGG R00851; MetaNetX MNXR106715
   Note: NOTES: added after new annotation (PR #142)

239. D-Glyceraldehyde:NAD+ oxidoreductase, EC 1.2.1.3
   D-glyceraldehyde + H2O + NAD <-> 2 H+ + NADH + D-Glycerate  (cytoplasm)
   Genes: HFD1
   KEGG R01752; MetaNetX MNXR100310
   Note: NOTES: added after new annotation (PR #142)

240. Glycerol-2-phosphate phosphohydrolase, EC 3.1.3.19
   H2O + glycerol 2-phosphate(2-) -> glycerol + phosphate  (cytoplasm)
   KEGG R01043; MetaNetX MNXR99852
   Note: NOTES: added after the Biolog update (PR #149); rhea:13105;glycerol 2-phosphate(2-)_P Source

241. glycerol-1-phosphate phosphohydrolase
   H2O + glycerol 1-phosphate -> glycerol + phosphate  (cytoplasm)
   Genes: GPP1 or GPP2
   KEGG R08658; MetaNetX MNXR112173
   Note: NOTES: added after the Biolog update (PR #149); glycerol 1-phosphate_P Source

242. PA phosphatase (1-16:0, 2-16:1), vacuolar membrane, EC 3.1.3.4, 3.1.3.81
   phosphatidate (1-16:0, 2-16:1) + H2O -> phosphate + diglyceride (1-16:0, 2-16:1) + 2 H+  (vacuolar membrane)
   Genes: DPP1
   Note: NOTES: model.S(1658,1044) curated (PR #222)

243. PA phosphatase (1-16:0, 2-18:1), vacuolar membrane, EC 3.1.3.4, 3.1.3.81
   H2O + phosphatidate (1-16:0, 2-18:1) -> phosphate + diglyceride (1-16:0, 2-18:1) + 2 H+  (vacuolar membrane)
   Genes: DPP1
   Note: NOTES: model.S(1658,1045) curated (PR #222)

244. PA phosphatase (1-16:1, 2-16:1), vacuolar membrane, EC 3.1.3.4, 3.1.3.81
   H2O + phosphatidate (1-16:1, 2-16:1) -> phosphate + diglyceride (1-16:1, 2-16:1) + 2 H+  (vacuolar membrane)
   Genes: DPP1
   Note: NOTES: model.S(1658,1046) curated (PR #222)

245. PA phosphatase (1-16:1, 2-18:1), vacuolar membrane, EC 3.1.3.4, 3.1.3.81
   H2O + phosphatidate (1-16:1, 2-18:1) -> phosphate + diglyceride (1-16:1, 2-18:1) + 2 H+  (vacuolar membrane)
   Genes: DPP1
   Note: NOTES: model.S(1658,1047) curated (PR #222)

246. PA phosphatase (1-18:0, 2-16:1), vacuolar membrane, EC 3.1.3.4, 3.1.3.81
   H2O + phosphatidate (1-18:0, 2-16:1) -> phosphate + diglyceride (1-18:0, 2-16:1) + 2 H+  (vacuolar membrane)
   Genes: DPP1
   Note: NOTES: model.S(1658,1048) curated (PR #222)

247. PA phosphatase (1-18:0, 2-18:1), vacuolar membrane, EC 3.1.3.4, 3.1.3.81
   H2O + phosphatidate (1-18:0, 2-18:1) -> phosphate + diglyceride (1-18:0, 2-18:1) + 2 H+  (vacuolar membrane)
   Genes: DPP1
   Note: NOTES: model.S(1658,1049) curated (PR #222)

248. PA phosphatase (1-18:1, 2-16:1), vacuolar membrane, EC 3.1.3.4, 3.1.3.81
   H2O + phosphatidate (1-18:1, 2-16:1) -> phosphate + diglyceride (1-18:1, 2-16:1) + 2 H+  (vacuolar membrane)
   Genes: DPP1
   Note: NOTES: model.S(1658,1050) curated (PR #222)

249. PA phosphatase (1-18:1, 2-18:1), vacuolar membrane, EC 3.1.3.4, 3.1.3.81
   H2O + phosphatidate (1-18:1, 2-18:1) -> phosphate + diglyceride (1-18:1, 2-18:1) + 2 H+  (vacuolar membrane)
   Genes: DPP1
   Note: NOTES: model.S(1658,1051) curated (PR #222)

250. PA phosphatase (1-16:0, 2-16:1), Golgi membrane, EC 3.1.3.-, 3.1.3.4
   phosphatidate (1-16:0, 2-16:1) + H2O -> phosphate + diglyceride (1-16:0, 2-16:1) + 2 H+  (Golgi membrane)
   Genes: LPP1
   Note: NOTES: model.S(1640,1052) curated (PR #222)

251. PA phosphatase (1-16:0, 2-18:1), Golgi membrane, EC 3.1.3.-, 3.1.3.4
   H2O + phosphatidate (1-16:0, 2-18:1) -> phosphate + diglyceride (1-16:0, 2-18:1) + 2 H+  (Golgi membrane)
   Genes: LPP1
   Note: NOTES: model.S(1640,1053) curated (PR #222)

252. PA phosphatase (1-16:1, 2-16:1), Golgi membrane, EC 3.1.3.-, 3.1.3.4
   H2O + phosphatidate (1-16:1, 2-16:1) -> phosphate + diglyceride (1-16:1, 2-16:1) + 2 H+  (Golgi membrane)
   Genes: LPP1
   Note: NOTES: model.S(1640,1054) curated (PR #222)

253. PA phosphatase (1-16:1, 2-18:1), Golgi membrane, EC 3.1.3.-, 3.1.3.4
   H2O + phosphatidate (1-16:1, 2-18:1) -> phosphate + diglyceride (1-16:1, 2-18:1) + 2 H+  (Golgi membrane)
   Genes: LPP1
   Note: NOTES: model.S(1640,1055) curated (PR #222)

254. PA phosphatase (1-18:0, 2-16:1), Golgi membrane, EC 3.1.3.-, 3.1.3.4
   H2O + phosphatidate (1-18:0, 2-16:1) -> phosphate + diglyceride (1-18:0, 2-16:1) + 2 H+  (Golgi membrane)
   Genes: LPP1
   Note: NOTES: model.S(1640,1056) curated (PR #222)

255. PA phosphatase (1-18:0, 2-18:1), Golgi membrane, EC 3.1.3.-, 3.1.3.4
   H2O + phosphatidate (1-18:0, 2-18:1) -> phosphate + diglyceride (1-18:0, 2-18:1) + 2 H+  (Golgi membrane)
   Genes: LPP1
   Note: NOTES: model.S(1640,1057) curated (PR #222)

256. PA phosphatase (1-18:1, 2-16:1), Golgi membrane, EC 3.1.3.-, 3.1.3.4
   H2O + phosphatidate (1-18:1, 2-16:1) -> phosphate + diglyceride (1-18:1, 2-16:1) + 2 H+  (Golgi membrane)
   Genes: LPP1
   Note: NOTES: model.S(1640,1058) curated (PR #222)

257. PA phosphatase (1-18:1, 2-18:1), Golgi membrane, EC 3.1.3.-, 3.1.3.4
   H2O + phosphatidate (1-18:1, 2-18:1) -> phosphate + diglyceride (1-18:1, 2-18:1) + 2 H+  (Golgi membrane)
   Genes: LPP1
   Note: NOTES: model.S(1640,1059) curated (PR #222)

258. diacylglycerol acyltransferase (1-16:0, 2-16:1, 3-16:0), lipid particle, EC 2.3.1.20, 2.3.1.22
   palmitoyl-CoA + diglyceride (1-16:0, 2-16:1) -> coenzyme A + triglyceride (1-16:0, 2-16:1, 3-16:0)  (lipid particle)
   Genes: DGA1

259. TAG lipase (1-16:0, 2-16:1, 3-16:0), lipid particle, EC 3.1.1.-, 3.1.1.3
   triglyceride (1-16:0, 2-16:1, 3-16:0) + H2O -> H+ + palmitate + diglyceride (1-16:0, 2-16:1)  (lipid particle)
   Genes: LDH1 or TGL4 or TGL3 or TGL5 or ATG15

260. diacylglycerol acyltransferase (1-16:0, 2-16:1, 3-16:1), lipid particle, EC 2.3.1.20, 2.3.1.22
   palmitoleoyl-CoA(4-) + diglyceride (1-16:0, 2-16:1) -> coenzyme A + triglyceride (1-16:0, 2-16:1, 3-16:1)  (lipid particle)
   Genes: DGA1

261. TAG lipase (1-16:0, 2-16:1, 3-16:1), lipid particle, EC 3.1.1.-, 3.1.1.3
   triglyceride (1-16:0, 2-16:1, 3-16:1) + H2O -> H+ + palmitoleate + diglyceride (1-16:0, 2-16:1)  (lipid particle)
   Genes: LDH1 or TGL4 or TGL3 or TGL5

262. diacylglycerol acyltransferase (1-16:0, 2-16:1, 3-18:0), lipid particle, EC 2.3.1.20, 2.3.1.22
   stearoyl-CoA + diglyceride (1-16:0, 2-16:1) -> coenzyme A + triglyceride (1-16:0, 2-16:1, 3-18:0)  (lipid particle)
   Genes: DGA1

263. TAG lipase (1-16:0, 2-16:1, 3-18:0), lipid particle, EC 3.1.1.-, 3.1.1.3
   triglyceride (1-16:0, 2-16:1, 3-18:0) + H2O -> H+ + stearate + diglyceride (1-16:0, 2-16:1)  (lipid particle)
   Genes: LDH1 or TGL4 or TGL3 or TGL5

264. diacylglycerol acyltransferase (1-16:0, 2-16:1, 3-18:1), lipid particle, EC 2.3.1.20, 2.3.1.22
   oleoyl-CoA + diglyceride (1-16:0, 2-16:1) -> coenzyme A + triglyceride (1-16:0, 2-16:1, 3-18:1)  (lipid particle)
   Genes: DGA1

265. TAG lipase (1-16:0, 2-16:1, 3-18:1), lipid particle, EC 3.1.1.-, 3.1.1.3
   triglyceride (1-16:0, 2-16:1, 3-18:1) + H2O -> H+ + oleate + diglyceride (1-16:0, 2-16:1)  (lipid particle)
   Genes: LDH1 or TGL4 or TGL3 or TGL5

266. DAG lipase (1-16:0, 2-16:1), lipid particle, EC 3.1.1.3
   diglyceride (1-16:0, 2-16:1) + H2O -> H+ + palmitoleate + 1-monoglyceride (16:0)  (lipid particle)
   Genes: TGL3

267. MAG lipase (1-16:0), lipid particle, EC 3.1.1.23
   H2O + 1-monoglyceride (16:0) -> H+ + palmitate + glycerol  (lipid particle)
   Genes: YJU3

268. diacylglycerol acyltransferase (1-16:0, 2-18:1, 3-16:0), lipid particle, EC 2.3.1.20, 2.3.1.22
   palmitoyl-CoA + diglyceride (1-16:0, 2-18:1) -> coenzyme A + triglyceride (1-16:0, 2-18:1, 3-16:0)  (lipid particle)
   Genes: DGA1

269. TAG lipase (1-16:0, 2-18:1, 3-16:0), lipid particle, EC 3.1.1.-, 3.1.1.3
   triglyceride (1-16:0, 2-18:1, 3-16:0) + H2O -> H+ + palmitate + diglyceride (1-16:0, 2-18:1)  (lipid particle)
   Genes: LDH1 or TGL4 or TGL3 or TGL5

270. diacylglycerol acyltransferase (1-16:0, 2-18:1, 3-16:1), lipid particle, EC 2.3.1.20, 2.3.1.22
   palmitoleoyl-CoA(4-) + diglyceride (1-16:0, 2-18:1) -> coenzyme A + triglyceride (1-16:0, 2-18:1, 3-16:1)  (lipid particle)
   Genes: DGA1

271. TAG lipase (1-16:0, 2-18:1, 3-16:1), lipid particle, EC 3.1.1.-, 3.1.1.3
   triglyceride (1-16:0, 2-18:1, 3-16:1) + H2O -> H+ + palmitoleate + diglyceride (1-16:0, 2-18:1)  (lipid particle)
   Genes: LDH1 or TGL4 or TGL3 or TGL5

272. diacylglycerol acyltransferase (1-16:0, 2-18:1, 3-18:0), lipid particle, EC 2.3.1.20, 2.3.1.22
   stearoyl-CoA + diglyceride (1-16:0, 2-18:1) -> coenzyme A + triglyceride (1-16:0, 2-18:1, 3-18:0)  (lipid particle)
   Genes: DGA1

273. TAG lipase (1-16:0, 2-18:1, 3-18:0), lipid particle, EC 3.1.1.-, 3.1.1.3
   triglyceride (1-16:0, 2-18:1, 3-18:0) + H2O -> H+ + stearate + diglyceride (1-16:0, 2-18:1)  (lipid particle)
   Genes: LDH1 or TGL4 or TGL3 or TGL5

274. diacylglycerol acyltransferase (1-16:0, 2-18:1, 3-18:1), lipid particle, EC 2.3.1.20, 2.3.1.22
   oleoyl-CoA + diglyceride (1-16:0, 2-18:1) -> coenzyme A + triglyceride (1-16:0, 2-18:1, 3-18:1)  (lipid particle)
   Genes: DGA1

275. TAG lipase (1-16:0, 2-18:1, 3-18:1), lipid particle, EC 3.1.1.-, 3.1.1.3
   triglyceride (1-16:0, 2-18:1, 3-18:1) + H2O -> H+ + oleate + diglyceride (1-16:0, 2-18:1)  (lipid particle)
   Genes: LDH1 or TGL4 or TGL3 or TGL5

276. DAG lipase (1-16:0, 2-18:1), lipid particle, EC 3.1.1.3
   diglyceride (1-16:0, 2-18:1) + H2O -> H+ + oleate + 1-monoglyceride (16:0)  (lipid particle)
   Genes: TGL3

277. diacylglycerol acyltransferase (1-16:1, 2-16:1, 3-16:0), lipid particle, EC 2.3.1.20, 2.3.1.22
   palmitoyl-CoA + diglyceride (1-16:1, 2-16:1) -> coenzyme A + triglyceride (1-16:1, 2-16:1, 3-16:0)  (lipid particle)
   Genes: DGA1

278. TAG lipase (1-16:1, 2-16:1, 3-16:0), lipid particle, EC 3.1.1.-, 3.1.1.3
   triglyceride (1-16:1, 2-16:1, 3-16:0) + H2O -> H+ + palmitate + diglyceride (1-16:1, 2-16:1)  (lipid particle)
   Genes: LDH1 or TGL4 or TGL3 or TGL5

279. diacylglycerol acyltransferase (1-16:1, 2-16:1, 3-16:1), lipid particle, EC 2.3.1.20, 2.3.1.22
   palmitoleoyl-CoA(4-) + diglyceride (1-16:1, 2-16:1) -> coenzyme A + triglyceride (1-16:1, 2-16:1, 3-16:1)  (lipid particle)
   Genes: DGA1

280. TAG lipase (1-16:1, 2-16:1, 3-16:1), lipid particle, EC 3.1.1.-, 3.1.1.3
   triglyceride (1-16:1, 2-16:1, 3-16:1) + H2O -> H+ + palmitoleate + diglyceride (1-16:1, 2-16:1)  (lipid particle)
   Genes: LDH1 or TGL4 or TGL3 or TGL5

281. diacylglycerol acyltransferase (1-16:1, 2-16:1, 3-18:0), lipid particle, EC 2.3.1.20, 2.3.1.22
   stearoyl-CoA + diglyceride (1-16:1, 2-16:1) -> coenzyme A + triglyceride (1-16:1, 2-16:1, 3-18:0)  (lipid particle)
   Genes: DGA1

282. TAG lipase (1-16:1, 2-16:1, 3-18:0), lipid particle, EC 3.1.1.-, 3.1.1.3
   triglyceride (1-16:1, 2-16:1, 3-18:0) + H2O -> H+ + stearate + diglyceride (1-16:1, 2-16:1)  (lipid particle)
   Genes: LDH1 or TGL4 or TGL3 or TGL5

283. diacylglycerol acyltransferase (1-16:1, 2-16:1, 3-18:1), lipid particle, EC 2.3.1.20, 2.3.1.22
   oleoyl-CoA + diglyceride (1-16:1, 2-16:1) -> coenzyme A + triglyceride (1-16:1, 2-16:1, 3-18:1)  (lipid particle)
   Genes: DGA1

284. TAG lipase (1-16:1, 2-16:1, 3-18:1), lipid particle, EC 3.1.1.-, 3.1.1.3
   triglyceride (1-16:1, 2-16:1, 3-18:1) + H2O -> H+ + oleate + diglyceride (1-16:1, 2-16:1)  (lipid particle)
   Genes: LDH1 or TGL4 or TGL3 or TGL5

285. DAG lipase (1-16:1, 2-16:1), lipid particle, EC 3.1.1.3
   diglyceride (1-16:1, 2-16:1) + H2O -> H+ + palmitoleate + 1-monoglyceride (16:1)  (lipid particle)
   Genes: ATG15 or TGL3

286. MAG lipase (1-16:1), lipid particle, EC 3.1.1.23
   H2O + 1-monoglyceride (16:1) -> H+ + palmitoleate + glycerol  (lipid particle)
   Genes: YJU3

287. diacylglycerol acyltransferase (1-16:1, 2-18:1, 3-16:0), lipid particle, EC 2.3.1.20, 2.3.1.22
   palmitoyl-CoA + diglyceride (1-16:1, 2-18:1) -> coenzyme A + triglyceride (1-16:1, 2-18:1, 3-16:0)  (lipid particle)
   Genes: DGA1

288. TAG lipase (1-16:1, 2-18:1, 3-16:0), lipid particle, EC 3.1.1.-, 3.1.1.3
   triglyceride (1-16:1, 2-18:1, 3-16:0) + H2O -> H+ + palmitate + diglyceride (1-16:1, 2-18:1)  (lipid particle)
   Genes: LDH1 or TGL4 or TGL3 or TGL5

289. diacylglycerol acyltransferase (1-16:1, 2-18:1, 3-16:1), lipid particle, EC 2.3.1.20, 2.3.1.22
   palmitoleoyl-CoA(4-) + diglyceride (1-16:1, 2-18:1) -> coenzyme A + triglyceride (1-16:1, 2-18:1, 3-16:1)  (lipid particle)
   Genes: DGA1

290. TAG lipase (1-16:1, 2-18:1, 3-16:1), lipid particle, EC 3.1.1.-, 3.1.1.3
   triglyceride (1-16:1, 2-18:1, 3-16:1) + H2O -> H+ + palmitoleate + diglyceride (1-16:1, 2-18:1)  (lipid particle)
   Genes: LDH1 or TGL4 or TGL3 or TGL5

291. diacylglycerol acyltransferase (1-16:1, 2-18:1, 3-18:0), lipid particle, EC 2.3.1.20, 2.3.1.22
   stearoyl-CoA + diglyceride (1-16:1, 2-18:1) -> coenzyme A + triglyceride (1-16:1, 2-18:1, 3-18:0)  (lipid particle)
   Genes: DGA1

292. TAG lipase (1-16:1, 2-18:1, 3-18:0), lipid particle, EC 3.1.1.-, 3.1.1.3
   triglyceride (1-16:1, 2-18:1, 3-18:0) + H2O -> H+ + stearate + diglyceride (1-16:1, 2-18:1)  (lipid particle)
   Genes: LDH1 or TGL4 or TGL3 or TGL5

293. diacylglycerol acyltransferase (1-16:1, 2-18:1, 3-18:1), lipid particle, EC 2.3.1.20, 2.3.1.22
   oleoyl-CoA + diglyceride (1-16:1, 2-18:1) -> coenzyme A + triglyceride (1-16:1, 2-18:1, 3-18:1)  (lipid particle)
   Genes: DGA1

294. TAG lipase (1-16:1, 2-18:1, 3-18:1), lipid particle, EC 3.1.1.-, 3.1.1.3
   triglyceride (1-16:1, 2-18:1, 3-18:1) + H2O -> H+ + oleate + diglyceride (1-16:1, 2-18:1)  (lipid particle)
   Genes: LDH1 or TGL4 or TGL3 or TGL5

295. DAG lipase (1-16:1, 2-18:1), lipid particle, EC 3.1.1.3
   diglyceride (1-16:1, 2-18:1) + H2O -> H+ + oleate + 1-monoglyceride (16:1)  (lipid particle)
   Genes: TGL3

296. diacylglycerol acyltransferase (1-18:0, 2-16:1, 3-16:0), lipid particle, EC 2.3.1.20, 2.3.1.22
   palmitoyl-CoA + diglyceride (1-18:0, 2-16:1) -> coenzyme A + triglyceride (1-18:0, 2-16:1, 3-16:0)  (lipid particle)
   Genes: DGA1

297. TAG lipase (1-18:0, 2-16:1, 3-16:0), lipid particle, EC 3.1.1.-, 3.1.1.3
   triglyceride (1-18:0, 2-16:1, 3-16:0) + H2O -> H+ + palmitate + diglyceride (1-18:0, 2-16:1)  (lipid particle)
   Genes: LDH1 or TGL4 or TGL3 or TGL5

298. diacylglycerol acyltransferase (1-18:0, 2-16:1, 3-16:1), lipid particle, EC 2.3.1.20, 2.3.1.22
   palmitoleoyl-CoA(4-) + diglyceride (1-18:0, 2-16:1) -> coenzyme A + triglyceride (1-18:0, 2-16:1, 3-16:1)  (lipid particle)
   Genes: DGA1

299. TAG lipase (1-18:0, 2-16:1, 3-16:1), lipid particle, EC 3.1.1.-, 3.1.1.3
   triglyceride (1-18:0, 2-16:1, 3-16:1) + H2O -> H+ + palmitoleate + diglyceride (1-18:0, 2-16:1)  (lipid particle)
   Genes: LDH1 or TGL4 or TGL3 or TGL5

300. diacylglycerol acyltransferase (1-18:0, 2-16:1, 3-18:0), lipid particle, EC 2.3.1.20, 2.3.1.22
   stearoyl-CoA + diglyceride (1-18:0, 2-16:1) -> coenzyme A + triglyceride (1-18:0, 2-16:1, 3-18:0)  (lipid particle)
   Genes: DGA1

301. TAG lipase (1-18:0, 2-16:1, 3-18:0), lipid particle, EC 3.1.1.-, 3.1.1.3
   triglyceride (1-18:0, 2-16:1, 3-18:0) + H2O -> H+ + stearate + diglyceride (1-18:0, 2-16:1)  (lipid particle)
   Genes: LDH1 or TGL4 or TGL3 or TGL5

302. diacylglycerol acyltransferase (1-18:0, 2-16:1, 3-18:1), lipid particle, EC 2.3.1.20, 2.3.1.22
   oleoyl-CoA + diglyceride (1-18:0, 2-16:1) -> coenzyme A + triglyceride (1-18:0, 2-16:1, 3-18:1)  (lipid particle)
   Genes: DGA1

303. TAG lipase (1-18:0, 2-16:1, 3-18:1), lipid particle, EC 3.1.1.-, 3.1.1.3
   triglyceride (1-18:0, 2-16:1, 3-18:1) + H2O -> H+ + oleate + diglyceride (1-18:0, 2-16:1)  (lipid particle)
   Genes: LDH1 or TGL4 or TGL3 or TGL5

304. DAG lipase (1-18:0, 2-16:1), lipid particle, EC 3.1.1.3
   diglyceride (1-18:0, 2-16:1) + H2O -> H+ + palmitoleate + 1-monoglyceride (18:0)  (lipid particle)
   Genes: TGL3

305. MAG lipase (1-18:0), lipid particle, EC 3.1.1.23
   H2O + 1-monoglyceride (18:0) -> H+ + stearate + glycerol  (lipid particle)
   Genes: YJU3

306. diacylglycerol acyltransferase (1-18:0, 2-18:1, 3-16:0), lipid particle, EC 2.3.1.20, 2.3.1.22
   palmitoyl-CoA + diglyceride (1-18:0, 2-18:1) -> coenzyme A + triglyceride (1-18:0, 2-18:1, 3-16:0)  (lipid particle)
   Genes: DGA1

307. TAG lipase (1-18:0, 2-18:1, 3-16:0), lipid particle, EC 3.1.1.-, 3.1.1.3
   triglyceride (1-18:0, 2-18:1, 3-16:0) + H2O -> H+ + palmitate + diglyceride (1-18:0, 2-18:1)  (lipid particle)
   Genes: LDH1 or TGL4 or TGL3 or TGL5

308. diacylglycerol acyltransferase (1-18:0, 2-18:1, 3-16:1), lipid particle, EC 2.3.1.20, 2.3.1.22
   palmitoleoyl-CoA(4-) + diglyceride (1-18:0, 2-18:1) -> coenzyme A + triglyceride (1-18:0, 2-18:1, 3-16:1)  (lipid particle)
   Genes: DGA1

309. TAG lipase (1-18:0, 2-18:1, 3-16:1), lipid particle, EC 3.1.1.-, 3.1.1.3
   triglyceride (1-18:0, 2-18:1, 3-16:1) + H2O -> H+ + palmitoleate + diglyceride (1-18:0, 2-18:1)  (lipid particle)
   Genes: LDH1 or TGL4 or TGL3 or TGL5

310. diacylglycerol acyltransferase (1-18:0, 2-18:1, 3-18:0), lipid particle, EC 2.3.1.20, 2.3.1.22
   stearoyl-CoA + diglyceride (1-18:0, 2-18:1) -> coenzyme A + triglyceride (1-18:0, 2-18:1, 3-18:0)  (lipid particle)
   Genes: DGA1

311. TAG lipase (1-18:0, 2-18:1, 3-18:0), lipid particle, EC 3.1.1.-, 3.1.1.3
   triglyceride (1-18:0, 2-18:1, 3-18:0) + H2O -> H+ + stearate + diglyceride (1-18:0, 2-18:1)  (lipid particle)
   Genes: LDH1 or TGL4 or TGL3 or TGL5

312. diacylglycerol acyltransferase (1-18:0, 2-18:1, 3-18:1), lipid particle, EC 2.3.1.20, 2.3.1.22
   oleoyl-CoA + diglyceride (1-18:0, 2-18:1) -> coenzyme A + triglyceride (1-18:0, 2-18:1, 3-18:1)  (lipid particle)
   Genes: DGA1

313. TAG lipase (1-18:0, 2-18:1, 3-18:1), lipid particle, EC 3.1.1.-, 3.1.1.3
   triglyceride (1-18:0, 2-18:1, 3-18:1) + H2O -> H+ + oleate + diglyceride (1-18:0, 2-18:1)  (lipid particle)
   Genes: LDH1 or TGL4 or TGL3 or TGL5

314. DAG lipase (1-18:0, 2-18:1), lipid particle, EC 3.1.1.3
   diglyceride (1-18:0, 2-18:1) + H2O -> H+ + oleate + 1-monoglyceride (18:0)  (lipid particle)
   Genes: TGL3

315. diacylglycerol acyltransferase (1-18:1, 2-16:1, 3-16:0), lipid particle, EC 2.3.1.20, 2.3.1.22
   palmitoyl-CoA + diglyceride (1-18:1, 2-16:1) -> coenzyme A + triglyceride (1-18:1, 2-16:1, 3-16:0)  (lipid particle)
   Genes: DGA1

316. TAG lipase (1-18:1, 2-16:1, 3-16:0), lipid particle, EC 3.1.1.-, 3.1.1.3
   triglyceride (1-18:1, 2-16:1, 3-16:0) + H2O -> H+ + palmitate + diglyceride (1-18:1, 2-16:1)  (lipid particle)
   Genes: LDH1 or TGL4 or TGL3 or TGL5

317. diacylglycerol acyltransferase (1-18:1, 2-16:1, 3-16:1), lipid particle, EC 2.3.1.20, 2.3.1.22
   palmitoleoyl-CoA(4-) + diglyceride (1-18:1, 2-16:1) -> coenzyme A + triglyceride (1-18:1, 2-16:1, 3-16:1)  (lipid particle)
   Genes: DGA1

318. TAG lipase (1-18:1, 2-16:1, 3-16:1), lipid particle, EC 3.1.1.-, 3.1.1.3
   triglyceride (1-18:1, 2-16:1, 3-16:1) + H2O -> H+ + palmitoleate + diglyceride (1-18:1, 2-16:1)  (lipid particle)
   Genes: LDH1 or TGL4 or TGL3 or TGL5

319. diacylglycerol acyltransferase (1-18:1, 2-16:1, 3-18:0), lipid particle, EC 2.3.1.20, 2.3.1.22
   stearoyl-CoA + diglyceride (1-18:1, 2-16:1) -> coenzyme A + triglyceride (1-18:1, 2-16:1, 3-18:0)  (lipid particle)
   Genes: DGA1

320. TAG lipase (1-18:1, 2-16:1, 3-18:0), lipid particle, EC 3.1.1.-, 3.1.1.3
   triglyceride (1-18:1, 2-16:1, 3-18:0) + H2O -> H+ + stearate + diglyceride (1-18:1, 2-16:1)  (lipid particle)
   Genes: LDH1 or TGL4 or TGL3 or TGL5

321. diacylglycerol acyltransferase (1-18:1, 2-16:1, 3-18:1), lipid particle, EC 2.3.1.20, 2.3.1.22
   oleoyl-CoA + diglyceride (1-18:1, 2-16:1) -> coenzyme A + triglyceride (1-18:1, 2-16:1, 3-18:1)  (lipid particle)
   Genes: DGA1

322. TAG lipase (1-18:1, 2-16:1, 3-18:1), lipid particle, EC 3.1.1.-, 3.1.1.3
   triglyceride (1-18:1, 2-16:1, 3-18:1) + H2O -> H+ + oleate + diglyceride (1-18:1, 2-16:1)  (lipid particle)
   Genes: LDH1 or TGL4 or TGL3 or TGL5

323. DAG lipase (1-18:1, 2-16:1), lipid particle, EC 3.1.1.3
   diglyceride (1-18:1, 2-16:1) + H2O -> H+ + palmitoleate + 1-monoglyceride (18:1)  (lipid particle)
   Genes: TGL3

324. MAG lipase (1-18:1), lipid particle, EC 3.1.1.23
   H2O + 1-monoglyceride (18:1) -> H+ + oleate + glycerol  (lipid particle)
   Genes: YJU3

325. diacylglycerol acyltransferase (1-18:1, 2-18:1, 3-16:0), lipid particle, EC 2.3.1.20, 2.3.1.22
   palmitoyl-CoA + diglyceride (1-18:1, 2-18:1) -> coenzyme A + triglyceride (1-18:1, 2-18:1, 3-16:0)  (lipid particle)
   Genes: DGA1

326. TAG lipase (1-18:1, 2-18:1, 3-16:0), lipid particle, EC 3.1.1.-, 3.1.1.3
   triglyceride (1-18:1, 2-18:1, 3-16:0) + H2O -> H+ + palmitate + diglyceride (1-18:1, 2-18:1)  (lipid particle)
   Genes: LDH1 or TGL4 or TGL3 or TGL5

327. diacylglycerol acyltransferase (1-18:1, 2-18:1, 3-16:1), lipid particle, EC 2.3.1.20, 2.3.1.22
   palmitoleoyl-CoA(4-) + diglyceride (1-18:1, 2-18:1) -> coenzyme A + triglyceride (1-18:1, 2-18:1, 3-16:1)  (lipid particle)
   Genes: DGA1

328. TAG lipase (1-18:1, 2-18:1, 3-16:1), lipid particle, EC 3.1.1.-, 3.1.1.3
   triglyceride (1-18:1, 2-18:1, 3-16:1) + H2O -> H+ + palmitoleate + diglyceride (1-18:1, 2-18:1)  (lipid particle)
   Genes: LDH1 or TGL4 or TGL3 or TGL5

329. diacylglycerol acyltransferase (1-18:1, 2-18:1, 3-18:0), lipid particle, EC 2.3.1.20, 2.3.1.22
   stearoyl-CoA + diglyceride (1-18:1, 2-18:1) -> coenzyme A + triglyceride (1-18:1, 2-18:1, 3-18:0)  (lipid particle)
   Genes: DGA1

330. TAG lipase (1-18:1, 2-18:1, 3-18:0), lipid particle, EC 3.1.1.-, 3.1.1.3
   triglyceride (1-18:1, 2-18:1, 3-18:0) + H2O -> H+ + stearate + diglyceride (1-18:1, 2-18:1)  (lipid particle)
   Genes: LDH1 or TGL4 or TGL3 or TGL5

331. diacylglycerol acyltransferase (1-18:1, 2-18:1, 3-18:1), lipid particle, EC 2.3.1.20, 2.3.1.22
   oleoyl-CoA + diglyceride (1-18:1, 2-18:1) -> coenzyme A + triglyceride (1-18:1, 2-18:1, 3-18:1)  (lipid particle)
   Genes: DGA1

332. TAG lipase (1-18:1, 2-18:1, 3-18:1), lipid particle, EC 3.1.1.-, 3.1.1.3
   triglyceride (1-18:1, 2-18:1, 3-18:1) + H2O -> H+ + oleate + diglyceride (1-18:1, 2-18:1)  (lipid particle)
   Genes: LDH1 or TGL4 or TGL3 or TGL5

333. DAG lipase (1-18:1, 2-18:1), lipid particle, EC 3.1.1.3
   diglyceride (1-18:1, 2-18:1) + H2O -> H+ + oleate + 1-monoglyceride (18:1)  (lipid particle)
   Genes: TGL3

334. DGPP phosphatase (1-16:0, 2-16:1), vacuolar membrane, EC 3.1.3.4, 3.1.3.81
   H2O + 1,2-diacylglycerol 3-diphosphate (1-16:0, 2-16:1) -> phosphatidate (1-16:0, 2-16:1) + phosphate + 2 H+  (vacuolar membrane)
   Genes: DPP1
   Note: NOTES: model.S(1658,1898) curated (PR #222)

335. PA kinase (1-16:0, 2-16:1), vacuolar membrane
   phosphatidate (1-16:0, 2-16:1) + H+ + ATP <-> ADP + 1,2-diacylglycerol 3-diphosphate (1-16:0, 2-16:1)  (vacuolar membrane)
   Note: NOTES: model.S(1658,2942) curated (PR #222)

336. DGPP phosphatase (1-16:1, 2-16:1), vacuolar membrane, EC 3.1.3.4, 3.1.3.81
   H2O + 1,2-diacylglycerol 3-diphosphate (1-16:1, 2-16:1) -> phosphate + phosphatidate (1-16:1, 2-16:1) + 2 H+  (vacuolar membrane)
   Genes: DPP1
   Note: NOTES: model.S(1658,1899) curated (PR #222)

337. PA kinase (1-16:1, 2-16:1), vacuolar membrane
   phosphatidate (1-16:1, 2-16:1) + H+ + ATP <-> ADP + 1,2-diacylglycerol 3-diphosphate (1-16:1, 2-16:1)  (vacuolar membrane)
   Note: NOTES: model.S(1658,2943) curated (PR #222)

338. DGPP phosphatase (1-18:0, 2-16:1), vacuolar membrane, EC 3.1.3.4, 3.1.3.81
   H2O + 1,2-diacylglycerol 3-diphosphate (1-18:0, 2-16:1) -> phosphate + phosphatidate (1-18:0, 2-16:1) + 2 H+  (vacuolar membrane)
   Genes: DPP1
   Note: NOTES: model.S(1658,1900) curated (PR #222)

339. PA kinase (1-18:0, 2-16:1), vacuolar membrane
   phosphatidate (1-18:0, 2-16:1) + H+ + ATP <-> ADP + 1,2-diacylglycerol 3-diphosphate (1-18:0, 2-16:1)  (vacuolar membrane)
   Note: NOTES: model.S(1658,2944) curated (PR #222)

340. DGPP phosphatase (1-18:1, 2-16:1), vacuolar membrane, EC 3.1.3.4, 3.1.3.81
   H2O + 1,2-diacylglycerol 3-diphosphate (1-18:1, 2-16:1) -> phosphate + phosphatidate (1-18:1, 2-16:1) + 2 H+  (vacuolar membrane)
   Genes: DPP1
   Note: NOTES: model.S(1658,1901) curated (PR #222)

341. PA kinase (1-18:1, 2-16:1), vacuolar membrane
   phosphatidate (1-18:1, 2-16:1) + H+ + ATP <-> ADP + 1,2-diacylglycerol 3-diphosphate (1-18:1, 2-16:1)  (vacuolar membrane)
   Note: NOTES: model.S(1658,2945) curated (PR #222)

342. DGPP phosphatase (1-16:0, 2-18:1), vacuolar membrane, EC 3.1.3.4, 3.1.3.81
   H2O + 1,2-diacylglycerol 3-diphosphate (1-16:0, 2-18:1) -> phosphate + phosphatidate (1-16:0, 2-18:1) + 2 H+  (vacuolar membrane)
   Genes: DPP1
   Note: NOTES: model.S(1658,1902) curated (PR #222)

343. PA kinase (1-16:0, 2-18:1), vacuolar membrane
   phosphatidate (1-16:0, 2-18:1) + H+ + ATP <-> ADP + 1,2-diacylglycerol 3-diphosphate (1-16:0, 2-18:1)  (vacuolar membrane)
   Note: NOTES: model.S(1658,2946) curated (PR #222)

344. DGPP phosphatase (1-16:1, 2-18:1), vacuolar membrane, EC 3.1.3.4, 3.1.3.81
   H2O + 1,2-diacylglycerol 3-diphosphate (1-16:1, 2-18:1) -> phosphate + phosphatidate (1-16:1, 2-18:1) + 2 H+  (vacuolar membrane)
   Genes: DPP1
   Note: NOTES: model.S(1658,1903) curated (PR #222)

345. PA kinase (1-16:1, 2-18:1), vacuolar membrane
   phosphatidate (1-16:1, 2-18:1) + H+ + ATP <-> ADP + 1,2-diacylglycerol 3-diphosphate (1-16:1, 2-18:1)  (vacuolar membrane)
   Note: NOTES: model.S(1658,2947) curated (PR #222)

346. DGPP phosphatase (1-18:0, 2-18:1), vacuolar membrane, EC 3.1.3.4, 3.1.3.81
   H2O + 1,2-diacylglycerol 3-diphosphate (1-18:0, 2-18:1) -> phosphate + phosphatidate (1-18:0, 2-18:1) + 2 H+  (vacuolar membrane)
   Genes: DPP1
   Note: NOTES: model.S(1658,1904) curated (PR #222)

347. PA kinase (1-18:0, 2-18:1), vacuolar membrane
   phosphatidate (1-18:0, 2-18:1) + H+ + ATP <-> ADP + 1,2-diacylglycerol 3-diphosphate (1-18:0, 2-18:1)  (vacuolar membrane)
   Note: NOTES: model.S(1658,2948) curated (PR #222)

348. DGPP phosphatase (1-18:1, 2-18:1), vacuolar membrane, EC 3.1.3.4, 3.1.3.81
   H2O + 1,2-diacylglycerol 3-diphosphate (1-18:1, 2-18:1) -> phosphate + phosphatidate (1-18:1, 2-18:1) + 2 H+  (vacuolar membrane)
   Genes: DPP1
   Note: NOTES: model.S(1658,1905) curated (PR #222)

349. PA kinase (1-18:1, 2-18:1), vacuolar membrane
   phosphatidate (1-18:1, 2-18:1) + H+ + ATP <-> ADP + 1,2-diacylglycerol 3-diphosphate (1-18:1, 2-18:1)  (vacuolar membrane)
   Note: NOTES: model.S(1658,2949) curated (PR #222)

350. DGPP phosphatase (1-16:0, 2-16:1), Golgi membrane, EC 3.1.3.-, 3.1.3.4
   H2O + 1,2-diacylglycerol 3-diphosphate (1-16:0, 2-16:1) -> phosphatidate (1-16:0, 2-16:1) + phosphate + 2 H+  (Golgi membrane)
   Genes: LPP1
   Note: NOTES: model.S(1640,1906) curated (PR #222)

351. PA kinase (1-16:0, 2-16:1), Golgi membrane
   phosphatidate (1-16:0, 2-16:1) + H+ + ATP <-> ADP + 1,2-diacylglycerol 3-diphosphate (1-16:0, 2-16:1)  (Golgi membrane)
   Note: NOTES: model.S(1640,2934) curated (PR #222)

352. DGPP phosphatase (1-16:1, 2-16:1), Golgi membrane, EC 3.1.3.-, 3.1.3.4
   H2O + 1,2-diacylglycerol 3-diphosphate (1-16:1, 2-16:1) -> phosphate + phosphatidate (1-16:1, 2-16:1) + 2 H+  (Golgi membrane)
   Genes: LPP1
   Note: NOTES: model.S(1640,1907) curated (PR #222)

353. PA kinase (1-16:1, 2-16:1), Golgi membrane
   phosphatidate (1-16:1, 2-16:1) + H+ + ATP <-> ADP + 1,2-diacylglycerol 3-diphosphate (1-16:1, 2-16:1)  (Golgi membrane)
   Note: NOTES: model.S(1640,2935) curated (PR #222)

354. DGPP phosphatase (1-18:0, 2-16:1), Golgi membrane, EC 3.1.3.-, 3.1.3.4
   H2O + 1,2-diacylglycerol 3-diphosphate (1-18:0, 2-16:1) -> phosphate + phosphatidate (1-18:0, 2-16:1) + 2 H+  (Golgi membrane)
   Genes: LPP1
   Note: NOTES: model.S(1640,1908) curated (PR #222)

355. PA kinase (1-18:0, 2-16:1), Golgi membrane
   phosphatidate (1-18:0, 2-16:1) + H+ + ATP <-> ADP + 1,2-diacylglycerol 3-diphosphate (1-18:0, 2-16:1)  (Golgi membrane)
   Note: NOTES: model.S(1640,2936) curated (PR #222)

356. DGPP phosphatase (1-18:1, 2-16:1), Golgi membrane, EC 3.1.3.-, 3.1.3.4
   H2O + 1,2-diacylglycerol 3-diphosphate (1-18:1, 2-16:1) -> phosphate + phosphatidate (1-18:1, 2-16:1) + 2 H+  (Golgi membrane)
   Genes: LPP1
   Note: NOTES: model.S(1640,1909) curated (PR #222)

357. PA kinase (1-18:1, 2-16:1), Golgi membrane
   phosphatidate (1-18:1, 2-16:1) + H+ + ATP <-> ADP + 1,2-diacylglycerol 3-diphosphate (1-18:1, 2-16:1)  (Golgi membrane)
   Note: NOTES: model.S(1640,2937) curated (PR #222)

358. DGPP phosphatase (1-16:0, 2-18:1), Golgi membrane, EC 3.1.3.-, 3.1.3.4
   H2O + 1,2-diacylglycerol 3-diphosphate (1-16:0, 2-18:1) -> phosphate + phosphatidate (1-16:0, 2-18:1) + 2 H+  (Golgi membrane)
   Genes: LPP1
   Note: NOTES: model.S(1640,1910) curated (PR #222)

359. PA kinase (1-16:0, 2-18:1), Golgi membrane
   phosphatidate (1-16:0, 2-18:1) + H+ + ATP <-> ADP + 1,2-diacylglycerol 3-diphosphate (1-16:0, 2-18:1)  (Golgi membrane)
   Note: NOTES: model.S(1640,2938) curated (PR #222)

360. DGPP phosphatase (1-16:1, 2-18:1), Golgi membrane, EC 3.1.3.-, 3.1.3.4
   H2O + 1,2-diacylglycerol 3-diphosphate (1-16:1, 2-18:1) -> phosphate + phosphatidate (1-16:1, 2-18:1) + 2 H+  (Golgi membrane)
   Genes: LPP1
   Note: NOTES: model.S(1640,1911) curated (PR #222)

361. PA kinase (1-16:1, 2-18:1), Golgi membrane
   phosphatidate (1-16:1, 2-18:1) + H+ + ATP <-> ADP + 1,2-diacylglycerol 3-diphosphate (1-16:1, 2-18:1)  (Golgi membrane)
   Note: NOTES: model.S(1640,2939) curated (PR #222)

362. DGPP phosphatase (1-18:0, 2-18:1), Golgi membrane, EC 3.1.3.-, 3.1.3.4
   H2O + 1,2-diacylglycerol 3-diphosphate (1-18:0, 2-18:1) -> phosphate + phosphatidate (1-18:0, 2-18:1) + 2 H+  (Golgi membrane)
   Genes: LPP1
   Note: NOTES: model.S(1640,1912) curated (PR #222)

363. PA kinase (1-18:0, 2-18:1), Golgi membrane
   phosphatidate (1-18:0, 2-18:1) + H+ + ATP <-> ADP + 1,2-diacylglycerol 3-diphosphate (1-18:0, 2-18:1)  (Golgi membrane)
   Note: NOTES: model.S(1640,2940) curated (PR #222)

364. DGPP phosphatase (1-18:1, 2-18:1), Golgi membrane, EC 3.1.3.-, 3.1.3.4
   H2O + 1,2-diacylglycerol 3-diphosphate (1-18:1, 2-18:1) -> phosphate + phosphatidate (1-18:1, 2-18:1) + 2 H+  (Golgi membrane)
   Genes: LPP1
   Note: NOTES: model.S(1640,1913) curated (PR #222)

365. PA kinase (1-18:1, 2-18:1), Golgi membrane
   phosphatidate (1-18:1, 2-18:1) + H+ + ATP <-> ADP + 1,2-diacylglycerol 3-diphosphate (1-18:1, 2-18:1)  (Golgi membrane)
   Note: NOTES: model.S(1640,2941) curated (PR #222)

Subsystem: Glycerolipid metabolism